One subsystem of AGORA2 Helicobacter pylori GAM201Ai, a genome-scale metabolic model of Helicobacter pylori GAM201Ai, version 2.01: 4 reactions and 3 genes.
Reactions are grouped by the subsystem they have in other AGORA2 strains.

1. Propanoate:CoA ligase (AMP-forming) irreversible
   ATP + H+ + Propionate => Propinol adenylate + Diphosphate  (cytoplasm)
   Genes: WP_001933688.1 or HMPREF1403_RS03030

2. Propinol Adenylate:Coa Ligase (AMP-Forming) Ec:6.2.1.17 Ec:6.2.1.1
   Propinol adenylate + CoA <=> AMP + H+ + Propanoyl-CoA  (cytoplasm)
   Genes: WP_001933688.1 or HMPREF1403_RS03030

3. Isocitrate:NADP+ Oxidoreductase (Decarboxylating) Ec:1.1.1.42
   Isocitrate + NADP+ <=> oxalatosuccinate(3-) + H+ + NADPH  (cytoplasm)
   Genes: HMPREF1403_RS06205

4. Oxalosuccinate:NADP+ Oxidoreductase (Decarboxylating) Ec:1.1.1.42
   oxalatosuccinate(3-) + H+ => 2-Oxoglutarate + CO2  (cytoplasm)
   Genes: HMPREF1403_RS06205

Genes: HMPREF1403_RS06205, WP_001933688.1, HMPREF1403_RS03030

Subsystem: Unassigned